One subsystem of draft (petemeng/metagenomics-best-practices), a genome-scale metabolic model of an organism or community that the file does not name: 5 reactions and 2 genes.
The model file names no subsystems; reactions are grouped by the subsystem or pathway that their identifiers have in BiGG, VMH, KEGG or MetaCyc, so a group may be only a fragment of its pathway.

- Sn-Glycero-3-phosphocholine + H2O => Choline + Glycerol 3-phosphate + H+ in the extracellular space. Glycerophosphodiester phosphodiesterase (Glycerophosphocholine), encoded by TRUNC_100__k141_31077_27.
- Glycerophosphoglycerol + H2O => Glycerol 3-phosphate + Glycerol + H+ in the extracellular space. Glycerophosphodiester phosphodiesterase (Glycerophosphoethanolamine), encoded by TRUNC_100__k141_31077_27.
- Glycerophosphoserine + H2O => Glycerol 3-phosphate + H+ + L-Serine in the extracellular space. Glycerophosphodiester phosphodiesterase (Glycerophosphoserine), encoded by TRUNC_100__k141_31077_27.
- Glycerophosphoglycerol [extracellular space] + H2O [cytosol] => Glycerol 3-phosphate [cytosol] + Glycerol [cytosol] + H+ [cytosol]. Glycerophosphodiester phosphodiesterase (Glycerophosphoglycerol), encoded by TRUNC_100__k141_31077_27.
- ATP + Glycerol => ADP + Glycerol 3-phosphate + H+ in the cytosol. Glycerol kinase (reversible), encoded by TRUNC_100__k141_13204_27.

Subsystem: Lipid Metabolism